Cardiolipin Biosynthesis CL(18:4(6Z,9Z,12Z,15Z)/16:0/18:2(9Z,12Z)/16:0) (SMP0219117)

Organism: Homo sapiens
Category: Metabolite Pathway / Metabolic

Description
Cardiolipin (CL) is an important component of the inner mitochondrial membrane where it constitutes about 20% of the total lipid composition. It is essential for the optimal function of numerous enzymes that are involved in mitochondrial energy metabolism (Wikipedia). Cardiolipin biosynthesis occurs mainly in the mitochondria, but there also exists an alternative synthesis route for CDP-diacylglycerol that takes place in the endoplasmic reticulum. This second route may supplement this pathway. All membrane-localized enzymes are coloured dark green in the image. First, dihydroxyacetone phosphate (or glycerone phosphate) from glycolysis is used by the cytosolic enzyme glycerol-3-phosphate dehydrogenase [NAD(+)] to synthesize sn-glycerol 3-phosphate. Second, the mitochondrial outer membrane enzyme glycerol-3-phosphate acyltransferase esterifies an acyl-group to the sn-1 position of sn-glycerol 3-phosphate to form 1-acyl-sn-glycerol 3-phosphate (lysophosphatidic acid or LPA). Third, the enzyme 1-acyl-sn-glycerol-3-phosphate acyltransferase converts LPA into phosphatidic acid (PA or 1,2-diacyl-sn-glycerol 3-phosphate) by esterifying an acyl-group to the sn-2 position of the glycerol backbone. PA is then transferred to the inner mitochondrial membrane to continue cardiolipin synthesis. Fourth, magnesium-dependent phosphatidate cytidylyltransferase catalyzes the conversion of PA into CDP-diacylglycerol. Fifth, CDP-diacylglycerol--glycerol-3-phosphate 3-phosphatidyltransferase synthesizes phosphatidylglycerophosphate (PGP). Sixth, phosphatidylglycerophosphatase and protein-tyrosine phosphatase dephosphorylates PGP to form phosphatidylglycerol (PG). Last, cardiolipin synthase catalyzes the synthesis of cardiolipin by transferring a phosphatidyl group from a second CDP-diacylglycerol to PG. It requires a divalent metal cation cofactor.

Proteins
Glycerol-3-phosphate dehydrogenase [NAD(+)], cytoplasmic (GPD1, P21695); 1-Acyl-sn-glycerol-3-phosphate acyltransferase epsilon (AGPAT5, Q9NUQ2); Phosphatidate cytidylyltransferase 2 (CDS2, O95674); CDP-diacylglycerol--glycerol-3-phosphate 3-phosphatidyltransferase, mitochondrial (PGS1, Q32NB8); Phosphatidylglycerophosphatase and protein-tyrosine phosphatase 1 (PTPMT1, Q8WUK0); Cardiolipin synthase (CRLS1, Q9UJA2); Glycerol-3-phosphate acyltransferase

Genes in the diagram
GPAM

Metabolites
CDP-DG(18:2(9Z,12Z)/16:0); Coenzyme A; Cytidine monophosphate; Cytidine triphosphate; Dihydroxyacetone phosphate; Glycerol 3-phosphate; Hydrogen Ion; LysoPA(18:4(6Z,9Z,12Z,15Z)/0:0); NAD; NADH; PA(18:4(6Z,9Z,12Z,15Z)/16:0); PG(16:0/16:0); Phosphate; Pyrophosphate; Stearidonoyl-CoA; Water

Reactions among these elements
1. Dihydroxyacetone phosphate + NADH => Glycerol 3-phosphate + NAD; enzyme: Glycerol-3-phosphate dehydrogenase [NAD(+)], cytoplasmic (GPD1)
2. Stearidonoyl-CoA + Glycerol 3-phosphate => Coenzyme A + LysoPA(18:4(6Z,9Z,12Z,15Z)/0:0); enzyme: Glycerol-3-phosphate acyltransferase (GPAM)

References
PMID 16678169, PMID 21173190, PMID 22409430, PMID 16460752, PMID 24549054, PMID 7772607, PMID 14702039, PMID 17974005